Model Exported from COBRA Toolbox (emilpaulitz/PCM): Reactions with no subsystem (part 2 of 2)
Organism: an organism or community that the file does not name
238 reactions and 404 genes.

128. ATP:deoxyuridine 5'-phosphotransferase (R02099), EC 2.7.1.145, 2.7.1.21
   Adenosine 5-triphosphate + H+, proton + Deoxyuridine => Adenosine 5-diphosphate + dUMP  (chloroplast)
   Note: Imported from aragem model, gpr from Uniprot

129. 5,10-methylenetetrahydrofolate,NADPH:dUMP C-methyltransferase (R06613), EC 2.1.1.148
   NADPH + H+, proton + 5,10-Methylenetetrahydrofolate + dUMP => NADP+ + 5,6,7,8-Tetrahydrofolate + dTMP  (chloroplast)
   Genes: GRMZM2G003109_T01.CDS or GRMZM2G161337_T02.CDS or GRMZM2G161337_T01.CDS or GRMZM2G161337_T03.CDS or AC206201.3_FGT004.CDS
   Note: Evidence and GPR from Uniprot or BRENDA

130. acetaldehyde:NAD+ oxidoreductase (CoA-acetylating) (R00228), EC 1.2.1.10
   NAD+ + CoA + Acetaldehyde <=> NADH + [FA0705] CoA 2:0 [Acetyl coenzyme A] + H+, proton  (chloroplast)
   Note: Imported from aragem model, gpr from Uniprot

131. NADPH:oxidized-thioredoxin oxidoreductase (R02016), EC 1.8.1.9
   NADPH + H+, proton + Thioredoxin disulfide => NADP+ + Thioredoxin  (chloroplast)
   Genes: At2g41680

132. O3-acetyl-L-serine:thiosulfate 2-amino-2-carboxyethyltransferase (reducing, L-cysteine-forming); (R04859), EC 2.5.1.47
   O-Acetyl-L-serine + Thiosulfate + Thioredoxin <=> Acetate + 2 H+, proton + Sulfite + Cysteine + Thioredoxin disulfide  (chloroplast)
   Genes: At2g43750

133. R11227, EC 1.14.15.17
   O2, oxygen + 2 H+, proton + 2 Reduced ferredoxin + Pheophorbide a => H2O, water + 2 Oxidized ferredoxin + Epoxypheophorbide a  (chloroplast)
   Genes: At3g44880
   Note: Imported from aragem model, gpr from Uniprot

134. 1D-myo-inositol 3-phosphate phosphohydrolase (R01187), EC 3.1.3.25
   H2O, water + 1D-myo-Inositol 3-phosphate => Orthophosphate + 2 H+, proton + myo-Inositol  (chloroplast)
   Genes: At1g31190 or At4g39120
   Note: Imported from aragem model, gpr from Uniprot

135. ferredoxin:thioredoxin disulfide oxidoreductase (R09502), EC 1.8.7.2
   2 H+, proton + 2 Reduced ferredoxin + Thioredoxin disulfide => 2 Oxidized ferredoxin + Thioredoxin  (chloroplast)
   Genes: At2g04700

136. 2'-deoxyuridine 5'-diphosphate:oxidized-thioredoxin 2'-oxidoreductase (R02018), EC 1.17.4.1
   Uridine diphosphate + Thioredoxin => H2O, water + dUDP + Thioredoxin disulfide  (chloroplast)
   Note: Evidence and GPR from Uniprot or BRENDA

137. rxn03005 (R04326), EC 2.1.2.2
   H2O, water + 5,10-Methenyltetrahydrofolate + 5-phosphoribosylglycineamide => 2 H+, proton + 5,6,7,8-Tetrahydrofolate + 5-phosphoribosyl-formylglycinamide  (chloroplast)
   Genes: At1g31220
   Note: Imported from aragem model, gpr from Uniprot

138. magnesium-protoporphyrin-IX 13-monomethyl ester,NADPH:oxygen oxidoreductase (hydroxylating) (R10068), EC 1.14.13.81
   3 NADPH + 3 O2, oxygen + 2 H+, proton + Magnesium protoporphyrin monomethyl ester => 5 H2O, water + 3 NADP+ + Divinylprotochlorophyllide  (chloroplast)
   Genes: At3g56940
   Note: Imported from aragem model, gpr from Uniprot

139. sucrose alpha-glucohydrolase (R00802), EC 3.2.1.20, 3.2.1.26, 3.2.1.48
   H2O, water + Sucrose => alpha-D-Glucose + D-Fructose  (chloroplast)
   Genes: At5g22510
   Note: Imported from aragem model, gpr from Uniprot

140. (S)-malate hydro-lyase (fumarate-forming) (R01082), EC 4.2.1.2
   Malate <=> H2O, water + Fumarate  (chloroplast)
   Genes: A0A178U603
   Note: Imported from aragem model, gpr from Uniprot

141. sulfite:oxygen oxidoreductase (R00533), EC 1.8.3.1
   H2O, water + O2, oxygen + Sulfite => Hydrogen peroxide + Sulfate  (chloroplast)
   Note: Imported from aragem model, gpr from Uniprot

142. rxn01375 (R01885), EC 3.6.1.21
   H2O, water + ADP-ribose => Adenosine 5-monophosphate + 2 H+, proton + alpha-D-Ribose 1-phosphate  (chloroplast)
   Genes: At4g11980
   Note: Imported from aragem model, gpr from Uniprot

143. 9alpha-copalyl-diphosphate lyase (decyclizing) (R06312), EC 5.5.1.14
   3 H+, proton + Geranylgeranyl_diphosphate => 9alpha-Copalyl diphosphate  (chloroplast)
   Genes: Os04g0178300
   Note: Imported from aragem model, gpr from Uniprot

144. 9alpha-copalyl-diphosphate diphosphate-lyase (9beta-pimara-7,15-diene-forming) (R09117), EC 4.2.3.35
   9alpha-Copalyl diphosphate => Diphosphate, Pyrophosphate + 3 H+, proton + 9beta-Pimara-7,15-diene  (chloroplast)
   Genes: Os04g0179700
   Note: Imported from aragem model, gpr from Uniprot

145. ent-copalyl-diphosphate lyase (R02068), EC 5.5.1.13
   3 H+, proton + Geranylgeranyl_diphosphate => ent-Copalyl diphosphate  (chloroplast)
   Genes: At4g02780
   Note: Imported from aragem model, gpr from Uniprot

146. ent-copalyl-diphosphate diphosphate-lyase [ent-sandaracopimara-8(14),15-diene-forming] (R09120), EC 4.2.3.29
   ent-Copalyl diphosphate => Diphosphate, Pyrophosphate + 3 H+, proton + (+)-Sandaracopimaradiene  (chloroplast)
   Genes: Os12g0491800
   Note: Imported from aragem model, gpr from Uniprot

147. GDP-L-fucose:NADP+ 4-oxidoreductase (3,5-epimerizing) (R05692), EC 1.1.1.271
   NADPH + H+, proton + GDP-4-dehydro-6-deoxy-D-mannose => NADP+ + GDP-L-fucose  (chloroplast)
   Genes: A0A7G2DUG9
   Note: Imported from aragem model, gpr from Uniprot

148. GTP:alpha-D-mannose-1-phosphate guanylyltransferase (R00885), EC 2.7.7.13
   Guanosine triphosphate + H+, proton + D-Mannose 1-phosphate => Diphosphate, Pyrophosphate + GDP-mannose  (chloroplast)
   Note: Imported from aragem model, gpr from Uniprot

149. GDP-alpha-D-mannose 4,6-hydro-lyase (GDP-4-dehydro-alpha-D-rhamnose-forming); (R00888), EC 4.2.1.47
   GDP-mannose => H2O, water + GDP-4-dehydro-6-deoxy-D-mannose  (chloroplast)
   Genes: Potri.005G116200 or Potri.007G013900 or At5g66280
   Note: Evidence and GPR from Uniprot or BRENDA

150. cyanoglycoside glucohydrolase (R04949), EC 3.2.1.21
   H2O, water + Cyanoglycoside => Glucose + Cyanohydrin  (chloroplast)
   Genes: Q41761 or P49235
   Note: Imported from aragem model, gpr from Uniprot

151. UDPglucose:(S)-4-hydroxymandelonitrile beta-D-glucosyltransferase (R04948), EC 2.4.1.178, 2.4.1.63, 2.4.1.85
   UDP-Glucose + Cyanohydrin => Uridine diphosphate + H+, proton + Cyanoglycoside  (chloroplast)
   Note: Imported from aragem model, gpr from Uniprot

152. NADH:quinone oxidoreductase (R07358), EC 1.6.5.2, 1.6.5.9
   NADH + H+, proton + Quinone => NAD+ + Hydroquinone  (chloroplast)
   Note: Evidence and GPR from Uniprot or BRENDA

153. Alternative NAD(P)H-ubiquinone oxidoreductase (AOX4_quin_h)
   O2, oxygen + 2 Hydroquinone => 2 H2O, water + 2 Quinone  (chloroplast)
   Genes: At4g22260

154. geranyl-diphosphate diphosphate-lyase [(3S)-linalool-forming] (R07631), EC 4.2.3.25
   H2O, water + Geranyl_diphosphate => Diphosphate, Pyrophosphate + (+)-Linalool  (chloroplast)
   Genes: At1g61680
   Note: Evidence and GPR from Uniprot or BRENDA

155. 2-iminopropanoate aminohydrolase (R11099), EC 3.5.99.10, 4.1.99.1, 4.1.99.2, 4.3.1.17
   H2O, water + 2-Iminopropanoate => Ammonia + Pyruvate  (chloroplast)
   Genes: P25306
   Note: Evidence and GPR from Uniprot or BRENDA

156. pyruvaldehyde:NAD+ oxidoreductase; (R00203), EC 1.2.1.22, 1.2.1.23
   H2O, water + NAD+ + Methylglyoxal => NADH + Pyruvate + 2 H+, proton  (chloroplast)
   Genes: GRMZM2G060800_T02.CDS or GRMZM2G060800_T01.CDS
   Note: Evidence and GPR from Uniprot or BRENDA

157. NADPH:quinone oxidoreductase (R07359), EC 1.6.5.10, 1.6.5.2
   NADPH + H+, proton + Quinone => NADP+ + Hydroquinone  (chloroplast)
   Note: Evidence and GPR from Uniprot or BRENDA

158. 5,6-Dihydrouracil:NADP+ oxidoreductase (R00978), EC 1.3.1.2
   NADP+ + 5,6-Dihydrouracil <=> NADPH + H+, proton + Uracil  (chloroplast)
   Genes: At3g17810

159. dimethylallyl-diphosphate:isopentenyl-diphosphate dimethylallylcistransferase (R01659), EC 2.5.1.142, 2.5.1.28, 2.5.1.92
   3 H+, proton + [PR0101] Isopentenyl_diphosphate + Dimethylallyl_diphosphate => Diphosphate, Pyrophosphate + Neryl diphosphate  (chloroplast)
   Genes: C1K5M2
   Note: Evidence and GPR from Uniprot or BRENDA

160. 2'-deoxyguanosine 5'-diphosphate:oxidized-thioredoxin 2'-oxidoreductase (R02019), EC 1.17.4.1
   Guanosine diphosphate + 3 H+, proton + Thioredoxin => H2O, water + dGDP + Thioredoxin disulfide  (chloroplast)
   Note: Evidence and GPR from Uniprot or BRENDA

161. 2-oxopropanal:NADP+ oxidoreductase (R00205), EC 1.2.1.49
   H2O, water + NADP+ + Methylglyoxal => NADPH + Pyruvate + 2 H+, proton  (chloroplast)
   Genes: GRMZM2G060800_T02.CDS or GRMZM2G060800_T01.CDS
   Note: Evidence and GPR from Uniprot or BRENDA

162. 2'-deoxycytidine diphosphate:oxidized-thioredoxin 2'-oxidoreductase (R02024), EC 1.17.4.1
   3 H+, proton + CDP + Thioredoxin => H2O, water + dCDP + Thioredoxin disulfide  (chloroplast)
   Note: Evidence and GPR from Uniprot or BRENDA

163. cytidine-5'-monophosphate phosphohydrolase (R00511), EC 3.1.3.5, 3.1.3.91
   H2O, water + Cytidine 5-monophosphate => Orthophosphate + Cytidine  (chloroplast)
   Genes: GRMZM2G044819_T01.CDS or GRMZM2G044819_T02.CDS or GRMZM2G044819_T03.CDS
   Note: Evidence and GPR from Uniprot or BRENDA

164. ATP:cytidine 5'-phosphotransferase (R00513), EC 2.7.1.213, 2.7.1.48
   Adenosine 5-triphosphate + Cytidine => Adenosine 5-diphosphate + Cytidine 5-monophosphate + H+, proton  (chloroplast)
   Genes: At3g27190 or At5g40870
   Note: Imported from aragem model, gpr from Uniprot

165. IMP:NAD+ oxidoreductase (R01130), EC 1.1.1.205
   H2O, water + NAD+ + H+, proton + Inosine 5-Monophosphate <=> NADH + Xanthosine 5'-phosphate  (chloroplast)
   Genes: GRMZM2G035042_T01.CDS
   Note: Evidence and GPR from Uniprot or BRENDA

166. xanthosine-5'-phosphate:ammonia ligase (AMP-forming) (R01230), EC 6.3.5.2
   Adenosine 5-triphosphate + Ammonia + Xanthosine 5'-phosphate => Diphosphate, Pyrophosphate + Adenosine 5-monophosphate + 2 H+, proton + GMP  (chloroplast)
   Note: Evidence and GPR from Uniprot or BRENDA

167. D-mannose 6-phosphate 1,6-phosphomutase (R01818), EC 5.4.2.8
   2 H+, proton + D-Mannose 6-phosphate <=> D-Mannose 1-phosphate  (chloroplast)
   Genes: GRMZM2G067908_T02.CDS or GRMZM2G069676_T02.CDS or GRMZM2G067908_T01.CDS or GRMZM2G069676_T03.CDS or GRMZM2G069676_T01.CDS
   Note: Evidence and GPR from Uniprot or BRENDA

168. GDP:D-mannose-1-phosphate guanylyltransferase (R00883), EC 2.7.7.22
   Guanosine diphosphate + H+, proton + D-Mannose 1-phosphate => Orthophosphate + GDP-mannose  (chloroplast)
   Genes: Potri.008G060100 or Potri.010G198800 or Potri.008G006700 or Potri.006G090300 or Potri.001G355600 or Potri.011G087200 or Potri.017G126100
   Note: Evidence and GPR from Uniprot or BRENDA

169. (2E,6E)-farnesyl-diphosphate:isopentenyl-diphosphate farnesyltranstransferase (adding 3 isopentenyl units) (R09245), EC 2.5.1.83
   3 H+, proton + 3 [PR0101] Isopentenyl_diphosphate + [PR010301] trans_trans-Farnesyl_diphosphate => 3 Diphosphate, Pyrophosphate + all-trans-Hexaprenyl diphosphate  (chloroplast)
   Genes: GRMZM2G112728_T05.CDS or GRMZM2G163809_T05.CDS or GRMZM2G112728_T03.CDS or GRMZM2G115077_T01.CDS or GRMZM2G112728_T01.CDS or GRMZM2G163809_T03.CDS or GRMZM2G163809_T06.CDS or GRMZM2G112728_T06.CDS or GRMZM2G112728_T04.CDS or GRMZM2G163809_T04.CDS or GRMZM2G112728_T02.CDS or GRMZM2G163809_T01.CDS or GRMZM2G163809_T02.CDS
   Note: Evidence and GPR from Uniprot or BRENDA

170. (2E,6E)-farnesyl-diphosphate:isopentenyl-diphosphate farnesyltranstransferase (adding 4 isopentenyl units) (R09247), EC 2.5.1.30
   3 H+, proton + 4 [PR0101] Isopentenyl_diphosphate + [PR010301] trans_trans-Farnesyl_diphosphate => 4 Diphosphate, Pyrophosphate + all-trans-Heptaprenyl diphosphate  (chloroplast)
   Genes: GRMZM2G112728_T05.CDS or GRMZM2G163809_T05.CDS or GRMZM2G112728_T03.CDS or GRMZM2G115077_T01.CDS or GRMZM2G112728_T01.CDS or GRMZM2G163809_T03.CDS or GRMZM2G163809_T06.CDS or GRMZM2G112728_T06.CDS or GRMZM2G112728_T04.CDS or GRMZM2G163809_T04.CDS or GRMZM2G112728_T02.CDS or GRMZM2G163809_T01.CDS or GRMZM2G163809_T02.CDS
   Note: Evidence and GPR from Uniprot or BRENDA

171. (2E,6E)-farnesyl-diphosphate:isopentenyl-diphosphate farnesyltranstransferase (adding 5 isopentenyl units) (R09248), EC 2.5.1.90
   3 H+, proton + 5 [PR0101] Isopentenyl_diphosphate + [PR010301] trans_trans-Farnesyl_diphosphate => 5 Diphosphate, Pyrophosphate + all-trans-Octaprenyl diphosphate  (chloroplast)
   Genes: GRMZM2G112728_T05.CDS or GRMZM2G163809_T05.CDS or GRMZM2G112728_T03.CDS or GRMZM2G115077_T01.CDS or GRMZM2G112728_T01.CDS or GRMZM2G163809_T03.CDS or GRMZM2G163809_T06.CDS or GRMZM2G112728_T06.CDS or GRMZM2G112728_T04.CDS or GRMZM2G163809_T04.CDS or GRMZM2G112728_T02.CDS or GRMZM2G163809_T01.CDS or GRMZM2G163809_T02.CDS
   Note: Evidence and GPR from Uniprot or BRENDA

172. geranylgeranyl-diphosphate:isopentenyl-diphosphate transferase (adding 2 isopentenyl units) (R09246), EC 2.5.1.82
   3 H+, proton + 2 [PR0101] Isopentenyl_diphosphate + Geranylgeranyl_diphosphate => 2 Diphosphate, Pyrophosphate + all-trans-Hexaprenyl diphosphate  (chloroplast)
   Genes: GRMZM2G112728_T05.CDS or GRMZM2G163809_T05.CDS or GRMZM2G112728_T03.CDS or GRMZM2G115077_T01.CDS or GRMZM2G112728_T01.CDS or GRMZM2G163809_T03.CDS or GRMZM2G163809_T06.CDS or GRMZM2G112728_T06.CDS or GRMZM2G112728_T04.CDS or GRMZM2G163809_T04.CDS or GRMZM2G112728_T02.CDS or GRMZM2G163809_T01.CDS or GRMZM2G163809_T02.CDS
   Note: Evidence and GPR from Uniprot or BRENDA

173. dUTP nucleotidohydrolase (R02100), EC 3.6.1.23
   H2O, water + H+, proton + dUTP => Diphosphate, Pyrophosphate + dUMP  (chloroplast)
   Genes: unknown gene
   Note: Evidence and GPR from Uniprot or BRENDA

174. L-glutamine:phenylpyruvate aminotransferase (R01375), EC 2.6.1.64
   Glutamine + H+, proton + Phenylpyruvate <=> Phenylalanine + 2-Oxoglutaramate  (chloroplast)
   Genes: unknown gene
   Note: Evidence and GPR from Uniprot or BRENDA

175. ATP:1D-myo-inositol 3-phosphotransferase; (R07279), EC 2.7.1.64
   Adenosine 5-triphosphate + H+, proton + myo-Inositol => Adenosine 5-diphosphate + 1D-myo-Inositol 3-phosphate  (chloroplast)
   Genes: unknown gene
   Note: Evidence and GPR from Uniprot or BRENDA

176. 3-ureidopropanoate amidohydrolase (R00905), EC 3.5.1.6
   H2O, water + H+, proton + 3-Ureidopropionate => CO2, carbon dioxide + Ammonia + beta-Alanine  (chloroplast)
   Genes: unknown gene
   Note: Evidence and GPR from Uniprot or BRENDA

177. cytidine aminohydrolase (R01878), EC 3.5.4.5
   H2O, water + H+, proton + Cytidine => Ammonia + Uridine  (chloroplast)
   Genes: Potri.006G150600 or Potri.018G066400
   Note: Evidence and GPR from Uniprot or BRENDA

178. ATP:uridine 5'-phosphotransferase (R00964), EC 2.7.1.213, 2.7.1.48
   Adenosine 5-triphosphate + Uridine => Adenosine 5-diphosphate + H+, proton + Uridine 5-phosphate  (chloroplast)
   Genes: At3g27190 or At5g40870
   Note: Imported from aragem model, gpr from Uniprot

179. UTP:formate 2'-oxidoreductase (R11635), EC 1.1.98.6
   Formate + Uridine triphosphate + H+, proton => H2O, water + CO2, carbon dioxide + dUTP  (chloroplast)
   Note: Evidence and GPR from Uniprot or BRENDA

180. uridine 5'-monophosphate phosphohydrolase (R00963), EC 3.1.3.5
   H2O, water + Uridine 5-phosphate => Orthophosphate + Uridine  (chloroplast)
   Genes: GRMZM2G044819_T01.CDS or GRMZM2G044819_T02.CDS or GRMZM2G044819_T03.CDS
   Note: Evidence and GPR from Uniprot or BRENDA

181. GTP:uridine 5'-phosphotransferase (R00968), EC 2.7.1.48
   Guanosine triphosphate + Uridine => Guanosine diphosphate + H+, proton + Uridine 5-phosphate  (chloroplast)
   Genes: At3g27190 or At5g40870
   Note: Imported from aragem model, gpr from Uniprot

182. ATP:pseudouridine 5'-phosphotransferase (R03315), EC 2.7.1.83
   Adenosine 5-triphosphate + H+, proton + Pseudouridine => Adenosine 5-diphosphate + Pseudouridine 5'-phosphate  (chloroplast)
   Genes: Potri.004G151600 or Potri.004G152100
   Note: Evidence and GPR from Uniprot or BRENDA

183. uracil hydro-lyase (adding D-ribose 5-phosphate;pseudouridine-5'-phosphate-forming) (R01055), EC 4.2.1.70
   2 H+, proton + Uracil + D-Ribose 5-phosphate <=> H2O, water + Pseudouridine 5'-phosphate  (chloroplast)
   Genes: Potri.013G154200 or Potri.009G048600 or Potri.002G014366 or Potri.005G199300 or Potri.002G014432 or Potri.005G247000 or Potri.001G254001
   Note: Evidence and GPR from Uniprot or BRENDA

184. guanosine 5'-monophosphate phosphohydrolase (R01227), EC 3.1.3.5
   H2O, water + GMP => Orthophosphate + 2 H+, proton + Guanosine  (chloroplast)
   Genes: GRMZM2G044819_T01.CDS or GRMZM2G044819_T02.CDS or GRMZM2G044819_T03.CDS
   Note: Evidence and GPR from Uniprot or BRENDA

185. ATP:guanosine 5'-phosphotransferase (R01228), EC 2.7.1.73
   Adenosine 5-triphosphate + H+, proton + Guanosine => Adenosine 5-diphosphate + GMP  (chloroplast)
   Note: Evidence and GPR from Uniprot or BRENDA

186. deoxycytidine aminohydrolase (R02485), EC 3.5.4.5
   H2O, water + H+, proton + Deoxycytidine => Ammonia + Deoxyuridine  (chloroplast)
   Genes: Potri.006G150600 or Potri.018G066400
   Note: Evidence and GPR from Uniprot or BRENDA

187. L-cysteine hydrogen-sulfide-lyase (adding HCN) (R03524), EC 4.4.1.9
   Cysteine + Hydrogen cyanide <=> H+, proton + Hydrosulfide + 3-Cyano-L-alanine  (chloroplast)
   Genes: Potri.002G160800 or Potri.014G086300
   Note: Evidence and GPR from Uniprot or BRENDA

188. dCMP aminohydrolase (R01663), EC 3.5.4.12
   H2O, water + H+, proton + dCMP => Ammonia + dUMP  (chloroplast)
   Genes: Potri.012G097800 or Potri.015G096400
   Note: Evidence and GPR from Uniprot or BRENDA

189. malonyl-CoA carboxy-lyase (acetyl-CoA-forming) (R00233), EC 4.1.1.9
   H+, proton + [FA0705] CoA 3:1;O2 [Malonyl-Coenzyme A] => CO2, carbon dioxide + [FA0705] CoA 2:0 [Acetyl coenzyme A]  (chloroplast)
   Genes: Potri.004G005500 or Potri.011G010400
   Note: Evidence and GPR from Uniprot or BRENDA

190. FADH2:NAD+ oxidoreductase (R09748), EC 1.5.1.36, 1.5.1.37, 1.5.1.45
   NAD+ + FADH2 <=> NADH + H+, proton + FAD; Flavin adenine dinucleotide  (chloroplast)
   Genes: unknown gene
   Note: Added for modeling purpose. Some way of activating FAD must be present

191. spontaneous NADH damaging; MNXR117736 (NADH_dmg_h)
   H2O, water + NADH + 2 H+, proton => (6S)-6beta-Hydroxy-1,4,5,6-tetrahydronicotinamide-adenine dinucleotide  (chloroplast)

192. guanosine 3'-diphosphate 5'-triphosphate 5'-phosphohydrolase (R03409), EC 3.6.1.11, 3.6.1.40
   H2O, water + Guanosine 3'-diphosphate 5'-triphosphate <=> Orthophosphate + H+, proton + Guanosine 3',5'-bis(diphosphate)  (chloroplast)
   Note: GPR unknown but connects pppGpp and ppGpp, and for both there is evidence in the chloroplast

193. L-asparagine hydro-lyase (3-cyanoalanine-forming) (R01267), EC 3.5.5.4, 4.2.1.65
   H2O, water + 3-Cyano-L-alanine => L-Asparagine  (chloroplast)
   Genes: Potri.004G199600 or Potri.006G207700 or Potri.009G161001 or Potri.016G074200
   Note: Evidence and GPR from Uniprot or BRENDA

194. dUTP nucleotidohydrolase (R02330), EC 3.6.1.39
   H2O, water + dUTP => Orthophosphate + H+, proton + dUDP  (chloroplast)
   Genes: GRMZM2G175867_T02.CDS or GRMZM2G127230_T02.CDS or GRMZM2G110408_T01.CDS or GRMZM2G162529_T01.CDS or GRMZM2G460396_T01.CDS or GRMZM2G373175_T01.CDS or GRMZM5G866100_T01.CDS or GRMZM2G116634_T01.CDS or GRMZM2G448389_T01.CDS or GRMZM2G113093_T02.CDS or GRMZM2G035338_T02.CDS or GRMZM2G432390_T01.CDS or GRMZM2G113093_T01.CDS or GRMZM2G320325_T02.CDS or GRMZM2G162800_T01.CDS or GRMZM2G163193_T01.CDS or GRMZM2G163193_T04.CDS or GRMZM2G126361_T01.CDS or GRMZM2G373175_T02.CDS or GRMZM2G162800_T02.CDS or GRMZM2G419806_T02.CDS or GRMZM2G142383_T01.CDS or GRMZM2G111511_T01.CDS or GRMZM2G111511_T02.CDS or GRMZM2G069422_T01.CDS or GRMZM2G111511_T03.CDS or GRMZM2G156158_T01.CDS or GRMZM2G320325_T01.CDS or GRMZM2G164649_T03.CDS or GRMZM2G062854_T01.CDS or GRMZM2G320325_T03.CDS or GRMZM2G162968_T01.CDS or GRMZM2G016602_T03.CDS or GRMZM2G087598_T02.CDS or GRMZM2G043453_T02.CDS or GRMZM2G016602_T02.CDS or GRMZM2G389118_T01.CDS or GRMZM2G387383_T01.CDS or GRMZM2G156158_T02.CDS or GRMZM2G175867_T01.CDS or GRMZM5G868168_T03.CDS or GRMZM2G177070_T01.CDS or GRMZM2G113056_T02.CDS or GRMZM2G069422_T02.CDS or GRMZM2G130121_T01.CDS or GRMZM2G072865_T06.CDS or GRMZM2G448142_T01.CDS or GRMZM2G072865_T02.CDS or GRMZM2G385622_T01.CDS or GRMZM2G158024_T02.CDS or GRMZM2G463280_T01.CDS or GRMZM2G156158_T03.CDS or GRMZM2G127230_T01.CDS or GRMZM2G111511_T04.CDS or GRMZM2G463280_T02.CDS or GRMZM2G074103_T02.CDS or GRMZM2G149567_T02.CDS or GRMZM2G058954_T01.CDS or GRMZM5G868168_T01.CDS or GRMZM2G142383_T02.CDS or GRMZM2G074103_T01.CDS or GRMZM2G003984_T01.CDS or GRMZM2G164649_T04.CDS or GRMZM2G351125_T01.CDS or GRMZM2G072865_T04.CDS or GRMZM2G164649_T02.CDS or GRMZM2G009443_T01.CDS or GRMZM2G156069_T01.CDS or GRMZM2G074103_T03.CDS or GRMZM2G074103_T04.CDS or GRMZM2G123922_T01.CDS or GRMZM2G172230_T01.CDS or GRMZM2G158024_T01.CDS or GRMZM2G001084_T01.CDS or GRMZM2G111511_T05.CDS or GRMZM2G016602_T01.CDS or GRMZM2G163193_T02.CDS or GRMZM2G128434_T01.CDS or GRMZM2G448142_T03.CDS or GRMZM2G113056_T01.CDS or GRMZM2G119345_T02.CDS or GRMZM2G164649_T01.CDS or GRMZM2G004040_T01.CDS or GRMZM2G072865_T01.CDS or GRMZM2G162529_T02.CDS or GRMZM2G087598_T03.CDS or GRMZM2G419806_T03.CDS or GRMZM2G126361_T02.CDS or GRMZM2G110408_T02.CDS or GRMZM2G164835_T01.CDS or GRMZM2G072865_T03.CDS or GRMZM2G399212_T01.CDS or GRMZM2G110408_T03.CDS or GRMZM5G868168_T04.CDS or GRMZM2G035338_T01.CDS or GRMZM2G026024_T01.CDS or GRMZM2G048836_T01.CDS or GRMZM2G016602_T04.CDS or GRMZM2G011319_T01.CDS or GRMZM2G348956_T01.CDS or GRMZM2G147819_T01.CDS or GRMZM2G126361_T03.CDS or GRMZM2G444034_T01.CDS or GRMZM2G077361_T01.CDS or GRMZM5G868168_T02.CDS or GRMZM2G162800_T03.CDS or GRMZM2G448142_T02.CDS or GRMZM2G149567_T01.CDS or GRMZM2G419806_T01.CDS or GRMZM2G163193_T03.CDS or GRMZM2G119345_T01.CDS or GRMZM2G011319_T02.CDS or GRMZM2G302233_T01.CDS or GRMZM2G162282_T01.CDS or GRMZM5G808402_T01.CDS or GRMZM2G105570_T01.CDS or GRMZM2G116634_T02.CDS or GRMZM2G072865_T05.CDS or GRMZM2G043453_T01.CDS or GRMZM2G087598_T01.CDS or GRMZM2G026024_T02.CDS
   Note: Evidence and GPR from Uniprot or BRENDA

195. D-alanine:oxygen oxidoreductase (deaminating) (R05861), EC 1.4.3.19, 1.4.3.3
   H2O, water + O2, oxygen + D-Alanine => Ammonia + Pyruvate + Hydrogen peroxide  (chloroplast)
   Genes: GRMZM2G025977_T02.CDS or GRMZM2G025977_T03.CDS or GRMZM2G025977_T01.CDS
   Note: Evidence and GPR from Uniprot or BRENDA

196. 5,6-dihydrouracil amidohydrolase (R02269), EC 3.5.2.2
   H2O, water + 5,6-Dihydrouracil <=> 3-Ureidopropionate  (chloroplast)
   Genes: unknown gene
   Note: Evidence and GPR from Uniprot or BRENDA

197. dCTP aminohydrolase (R02325), EC 3.5.4.13
   H2O, water + dCTP => Ammonia + 3 H+, proton + dUTP  (chloroplast)
   Note: Evidence and GPR from Uniprot or BRENDA

198. spontaneous NADPH damaging; MNXR159750 (NADPH_dmg_h)
   H2O, water + NADPH => (6S)-6beta-Hydroxy-1,4,5,6-tetrahydronicotinamide-adenine dinucleotide phosphate  (chloroplast)

199. ATP:GDP phosphotransferase (R00330), EC 2.7.4.6
   Adenosine 5-triphosphate + Guanosine diphosphate => Adenosine 5-diphosphate + Guanosine triphosphate  (chloroplast)
   Genes: ATAre_1_5G61000

200. ATP:GTP 3'-diphosphotransferase (R00429), EC 2.7.6.5
   Adenosine 5-triphosphate + Guanosine triphosphate => Adenosine 5-monophosphate + Guanosine 3'-diphosphate 5'-triphosphate  (chloroplast)
   Genes: At1g54130 or At3g17470 or At3g14050 or At4g02260
   Note: Imported from aragem model, gpr from Uniprot

201. GTP:cytidine 5'-phosphotransferase (R00517), EC 2.7.1.48
   Guanosine triphosphate + Cytidine => Guanosine diphosphate + Cytidine 5-monophosphate + H+, proton  (chloroplast)
   Genes: At3g27190 or At5g40870
   Note: Imported from aragem model, gpr from Uniprot

202. succinate:quinone oxidoreductase (R02164), EC 1.3.5.1
   Quinone + Succinate => 2 H+, proton + Fumarate + Hydroquinone  (chloroplast)
   Note: Imported from aragem model, gpr from Uniprot

203. ent-copalyl-diphosphate diphosphate-lyase (cyclizing, ent-isokaurene-forming) (R09903), EC 4.2.3.103
   ent-Copalyl diphosphate => Diphosphate, Pyrophosphate + 3 H+, proton + ent-Isokaurene  (chloroplast)
   Genes: Pp1s130_5V6.1
   Note: Imported from aragem model, gpr from Uniprot

204. ent-copalyl-diphosphate diphosphate-lyase (R05092), EC 4.2.3.19
   ent-Copalyl diphosphate => Diphosphate, Pyrophosphate + 3 H+, proton + ent-Kaurene  (chloroplast)
   Genes: At1g79460
   Note: Imported from aragem model, gpr from Uniprot

205. dimethylallyl-diphosphate diphosphate-lyase (isoprene-forming) (R08199), EC 4.2.3.27
   Dimethylallyl_diphosphate => Diphosphate, Pyrophosphate + Isoprene  (chloroplast)
   Genes: Q50L36
   Note: Evidence and GPR from Uniprot or BRENDA

206. (2E,6E)-farnesyl diphosphate synthase (FPPS_h), EC 2.5.1.10
   [PR0101] Isopentenyl_diphosphate + Geranyl_diphosphate => Diphosphate, Pyrophosphate + [PR010301] trans_trans-Farnesyl_diphosphate  (chloroplast)
   Genes: ATAre_1_3G23470 or ATAre_1_3G23500 or ATAre_1_3G23520 or ATAre_1_3G37900 or ATAre_1_3G23470 or ATAre_1_3G23500 or ATAre_1_3G23520 or ATAre_1_3G37900 or (ATAre_1_4G45000 and (ATAre_1_2G18240 or ATAre_1_4G43370))

207. geranyl-diphosphate diphosphate-lyase [cyclizing; (4S)-limonene-forming] (R02013), EC 4.2.3.16
   Geranyl_diphosphate => Diphosphate, Pyrophosphate + (S)-Limonene  (chloroplast)
   Genes: A0A1D6LTV0
   Note: Imported from aragem model, gpr from Uniprot

208. geranylgeranyl-diphosphate:geranylgeranyl-diphosphate geranylgeranyltransferase (R07916), EC 2.5.1.32
   2 Geranylgeranyl_diphosphate => 2 Diphosphate, Pyrophosphate + all-trans-Phytoene  (chloroplast)
   Genes: At5g17230
   Note: Imported from aragem model, gpr from Uniprot

209. CDP-ME_kinase (CDPMEK_h), EC 2.7.1.148
   Adenosine 5-triphosphate + 4-Cytidine_5-diphospho-2-C-methyl-D-erythritol => Adenosine 5-diphosphate + H+, proton + 2-Phospho-4-cytidine_5-diphospho-2-C-methyl-D-erythritol  (chloroplast)
   Genes: ATAre_1_2G25660

210. 2-Phospho-4-(cytidine 5'-diphospho)-2-C-methyl-D-erythritol CMP-lyase (cyclizing) (R05637), EC 4.6.1.12
   2-Phospho-4-cytidine_5-diphospho-2-C-methyl-D-erythritol => Cytidine 5-monophosphate + 2-C-Methyl-D-erythritol 2 4-cyclodiphosphate  (chloroplast)
   Genes: ATAre_1_1G55880

211. ATP:dADP phosphotransferase (R01137), EC 2.7.4.6
   Adenosine 5-triphosphate + dADP => Adenosine 5-diphosphate + dATP  (chloroplast)
   Genes: ATAre_1_5G61000

212. Ribokinase (RibK_h), EC 2.7.1.15
   Adenosine 5-triphosphate + D-Ribose => Adenosine 5-diphosphate + H+, proton + D-Ribose 5-phosphate  (chloroplast)
   Genes: ATAre_1_1G25840

213. Ru5P kinase (Ru5PK_h), EC 2.7.1.19
   Adenosine 5-triphosphate + Ribulose 5-phosphate => Adenosine 5-diphosphate + H+, proton + Ribulose 1,5-bisphosphate  (chloroplast)
   Genes: ATAre_1_1G38300

214. formate:N1-(5-phospho-beta-D-ribosyl)glycinamide ligase (ADP-forming) (R06974), EC 6.3.1.21
   Adenosine 5-triphosphate + Formate + 5-phosphoribosylglycineamide => Adenosine 5-diphosphate + Orthophosphate + H+, proton + 5-phosphoribosyl-formylglycinamide  (chloroplast)
   Genes: GRMZM2G155626_T01.CDS
   Note: Evidence and GPR from Uniprot or BRENDA

215. D-glucose-6-phosphate:NADP+ 1-oxidoreductase (R00835), EC 1.1.1.49
   NADP+ + D-Glucose 6-phosphate => NADPH + 3 H+, proton + Glucono-delta-lactone-6-phosphate  (chloroplast)
   Genes: ATAre_1_1G18220 or ATAre_1_1G32300 or ATAre_1_5G20870 or ATAre_1_5G35540

216. 1-(5'-phosphoribosyl)-5-amino-4-(N-succinocarboxamide)-imidazole AMP-lyase (R04559), EC 4.3.2.2
   (2S)-2-[5-amino-1-(5-O-phosphonato-beta-D-ribosyl)imidazole-4-carboxamido]succinate => Fumarate + 5-amino-1-(5-phospho-D-ribosyl)imidazole-4-carboxamide  (chloroplast)
   Genes: ATAre_1_1G41030 or ATAre_1_4G25660

217. violaxanthin-neoxanthin isomerase (epoxide-opening) (R06948), EC 5.3.99.9
   Violaxanthin <=> neoxanthin  (chloroplast)

218. rxn04758 (R06949), EC 1.14.15.24
   neoxanthin <=> 9'-cis-Neoxanthin  (chloroplast)
   Genes: ATAre_1_4G32330 or ATAre_1_5G50510

219. 9'-cis-Neoxanthin:9-cis-epoxycarotenoid dioxygenase (R06952), EC 1.13.11.51
   O2, oxygen + 9'-cis-Neoxanthin <=> Xanthoxin + C25-Allenic-apo-aldehyde  (chloroplast)
   Genes: ATAre_1_3G23410

220. UDPG epimerase (UGE_h), EC 5.1.3.2
   UDP-Glucose <=> UDP-alpha-D-galactose  (chloroplast)
   Genes: ATAre_1_2G37300

221. 13-lipoperoxidase (LOX_h), EC 1.13.11.12
   O2, oxygen [chloroplast] + [FA0101] FA 18:3(9Z,12Z,15Z) [chloroplastMembrane] => [FA0200] FA 18:3;O2 [(9Z,11E,15Z)-(13S)-Hydroperoxyoctadeca-9,11,15-trienoate] [chloroplastMembrane]
   Genes: ATAre_1_1G59240 or ATAre_1_1G63860 or ATAre_1_3G40840

222. Allene oxide synthase (AOS_h), EC 4.2.1.92
   [FA0200] FA 18:3;O2 [(9Z,11E,15Z)-(13S)-Hydroperoxyoctadeca-9,11,15-trienoate] [chloroplastMembrane] => H2O, water [chloroplast] + [FA0200] FA 18:4;O [(9Z)-(13S)-12,13-Epoxyoctadeca-9,11,15-trienoate] [chloroplastMembrane]
   Genes: ATAre_1_5G41110

223. Allene oxide cyclase (AOX_h), EC 5.3.99.6
   [FA0200] FA 18:4;O [(9Z)-(13S)-12,13-Epoxyoctadeca-9,11,15-trienoate] => [FA0201] FA 18:4;O [(15Z)-12-Oxophyto-10,15-dienoate]  (chloroplastMembrane)
   Genes: ATAre_1_3G34580 or ATAre_1_3G34590 or ATAre_1_3G34600

224. 7,9,7',9'-tetracis-lycopene cis-trans-isomerase (R07512), EC 5.2.1.13
   7,9,7',9'-tetracis-Lycopene => Lycopene  (chloroplast)
   Genes: At1g06820
   Note: Imported from aragem model, gpr from Uniprot

225. violaxanthin:ascorbate oxidoreductase (R10055), EC 1.23.5.1
   2 Ascorbate + Violaxanthin => 2 H2O, water + 2 Dehydroascorbate + Zeaxanthin  (chloroplast)
   Genes: At1g08550
   Note: Imported from aragem model, gpr from Uniprot

226. (S)-malate:NAD+ oxidoreductase (decarboxylating) (R00214), EC 1.1.1.38, 1.1.1.39
   NAD+ + Malate => NADH + CO2, carbon dioxide + Pyruvate  (chloroplast)
   Note: Imported from aragem model, gpr from Uniprot

227. 1D-myo-inositol-3-phosphate lyase (isomerizing) (R07324), EC 5.5.1.4
   D-Glucose 6-phosphate => 1D-myo-Inositol 3-phosphate  (chloroplast)

228. Fe2+:NAD+ oxidoreductase; (R00092), EC 1.16.1.7
   NADH + 2 Fe3+ => NAD+ + H+, proton + 2 Fe2+  (chloroplast)
   Genes: At5g49740
   Note: Imported from aragem model, gpr from Uniprot

229. R07510, EC 1.14.99.-
   15-cis-Phytoene + 2 Plastoquinone-9 => 9,9'-dicis-zeta-Carotene + 2 Plastoquinol-9  (chloroplast)
   Genes: At4g19170 or At3g63520
   Note: Imported from aragem model, gpr from Uniprot; Modified to account for stoichiometry; Mechanism unknown

230. R11100, EC 4.1.99.1, 4.1.99.2, 4.3.1.17, 4.3.3.8
   Dehydroalanine => 2-Iminopropanoate  (chloroplast)
   Genes: P25306
   Note: Evidence and GPR from Uniprot or BRENDA

231. valine:(S)-3-methyl-2-oxopentanoate aminotransferase (R02200), EC 2.6.1.32
   L-Valine + (S)-3-Methyl-2-oxopentanoic acid => H+, proton + 3-Methyl-2-oxobutanoate + L-Isoleucine  (chloroplast)
   Genes: unknown gene
   Note: Evidence and GPR from Uniprot or BRENDA

232. 2-acetolactate methylmutase (R03052), EC 5.4.99.3
   2-Acetolactate => 3-Hydroxy-3-methyl-2-oxobutanoic acid  (chloroplast)
   Genes: GRMZM2G004382_T02.CDS or GRMZM2G004382_T01.CDS
   Note: Evidence and GPR from Uniprot or BRENDA

233. 5-O-(1-Carboxyvinyl)-3-phosphoshikimate phosphate-lyase (chorismate-forming) (R01714), EC 4.2.3.5
   5-Enolpyruvyl-shikimate-3-phosphate => Orthophosphate + Chorismate  (chloroplast)
   Genes: ATAre_1_1G44190

234. sedoheptulose 1,7-bisphosphate D-glyceraldehyde-3-phosphate-lyase (R01829), EC 4.1.2.13
   Sedoheptulose 1,7-bisphosphate <=> Dihydroxyacetone phosphate + Erythrose 4-phosphate  (chloroplast)
   Genes: ATAre_1_2G10120 or ATAre_1_2G20810 or ATAre_1_4G45470

235. Quinolinate synthase (QS_h), EC 2.5.1.72
   Dihydroxyacetone phosphate + iminoaspartate => 2 H2O, water + Orthophosphate + H+, proton + quinolinate  (chloroplast)
   Genes: ATAre_1_5G48310

236. D-erythro-1-(Imidazol-4-yl)glycerol 3-phosphate hydro-lyase (R03457), EC 4.2.1.19
   D-erythro-1-(Imidazol-4-yl)glycerol 3-phosphate => H2O, water + 3-(Imidazol-4-yl)-2-oxopropyl phosphate  (chloroplast)
   Genes: ATAre_1_3G31510 or ATAre_1_4G21910

237. phosphoenolpyruvate:3-phosphoshikimate 5-O-(1-carboxyvinyl)-transferase (R03460), EC 2.5.1.19
   Phosphoenolpyruvate + Shikimate 3-phosphate <=> Orthophosphate + 5-Enolpyruvyl-shikimate-3-phosphate  (chloroplast)
   Genes: ATAre_1_1G44200 or ATAre_1_2G43460

238. R12689, EC 2.8.1.2
   Mercaptopyruvate + [Protein]-L-cysteine => Pyruvate + H+, proton + [Protein]-S-sulfanyl-L-cysteine  (chloroplast)
   Note: Evidence and GPR from Uniprot or BRENDA